One subsystem of Model Exported from COBRA Toolbox (emilpaulitz/PCM), a genome-scale metabolic model of an organism or community that the file does not name: 6 reactions and 99 genes.

- NADP+ + H+, proton + 2 Reduced ferredoxin ⇌ NADPH + 2 Oxidized ferredoxin in the chloroplast. Ferredoxin:NADP+ oxidoreductase (EC 1.18.1.2), encoded by At1g20020 and At5g66190.
- Oxidized ferredoxin + Photon + Reduced plastocyanin → Reduced ferredoxin + Oxidized plastocyanin in the chloroplast. photosystem I (EC 1.97.1.12), encoded by ((lcl_NC_035434.2_prot_XP_035835865.1_1347 or psaB_GeneID:4055591_photosystem_I_P700_chlorophyll_a_apoprotein_A2) and (lcl_NC_035434.2_prot_XP_035835864.1_1348 or lcl_NC_035434.2_prot_XP_035839728.1_765 or lcl_NC_035436.2_prot_XP_035844850.1_1901 or lcl_NC_035445.2_prot_XP_035838268.1_3247 or lcl_NC_035445.2_prot_XP_035838272.1_3253 or psaA_GeneID:4055592_photosystem_I_P700_chlorophyll_a_apoprotein_A1) and psaI_GeneID:4055658_photosystem_I_subunit_VIII and psaJ_GeneID:4055676_photosystem_I_subunit_IX and psaC_GeneID:4055626_photosystem_I_subunit_VII and (lcl_NC_035435.2_prot_XP_022029197.1_3928 or lcl_NC_035449.2_prot_XP_022020794.1_236) and At1g08380 and (lcl_NC_035436.2_prot_XP_022035069.1_3060 or lcl_NC_035447.2_prot_XP_022012130.1_2195) and At1g31330 and lcl_NC_035442.2_prot_XP_021986791.2_3732 and At1g55670 and At2g20260 and At2g46820 and (lcl_NC_035440.2_prot_XP_021978116.1_2858 or lcl_NC_035448.2_prot_XP_021997378.1_1497) and At5g64040) or ((lcl_NC_035434.2_prot_XP_035835865.1_1347 or psaB_GeneID:4055591_photosystem_I_P700_chlorophyll_a_apoprotein_A2) and (lcl_NC_035434.2_prot_XP_035835864.1_1348 or lcl_NC_035434.2_prot_XP_035839728.1_765 or lcl_NC_035436.2_prot_XP_035844850.1_1901 or lcl_NC_035445.2_prot_XP_035838268.1_3247 or lcl_NC_035445.2_prot_XP_035838272.1_3253 or psaA_GeneID:4055592_photosystem_I_P700_chlorophyll_a_apoprotein_A1) and psaI_GeneID:4055658_photosystem_I_subunit_VIII and psaJ_GeneID:4055676_photosystem_I_subunit_IX and psaC_GeneID:4055626_photosystem_I_subunit_VII and (lcl_NC_035435.2_prot_XP_022029197.1_3928 or lcl_NC_035449.2_prot_XP_022020794.1_236) and At1g08380 and (lcl_NC_035436.2_prot_XP_022035069.1_3060 or lcl_NC_035447.2_prot_XP_022012130.1_2195) and At1g31330 and At1g55670 and At2g20260 and At2g46820 and At3g16140 and (lcl_NC_035440.2_prot_XP_021978116.1_2858 or lcl_NC_035448.2_prot_XP_021997378.1_1497) and At5g64040) or ((lcl_NC_035434.2_prot_XP_035835865.1_1347 or psaB_GeneID:4055591_photosystem_I_P700_chlorophyll_a_apoprotein_A2) and (lcl_NC_035434.2_prot_XP_035835864.1_1348 or lcl_NC_035434.2_prot_XP_035839728.1_765 or lcl_NC_035436.2_prot_XP_035844850.1_1901 or lcl_NC_035445.2_prot_XP_035838268.1_3247 or lcl_NC_035445.2_prot_XP_035838272.1_3253 or psaA_GeneID:4055592_photosystem_I_P700_chlorophyll_a_apoprotein_A1) and psaI_GeneID:4055658_photosystem_I_subunit_VIII and psaJ_GeneID:4055676_photosystem_I_subunit_IX and psaC_GeneID:4055626_photosystem_I_subunit_VII and (lcl_NC_035435.2_prot_XP_022029197.1_3928 or lcl_NC_035449.2_prot_XP_022020794.1_236) and At1g08380 and (lcl_NC_035436.2_prot_XP_022035069.1_3060 or lcl_NC_035447.2_prot_XP_022012130.1_2195) and At1g31330 and lcl_NC_035442.2_prot_XP_021986791.2_3732 and At1g55670 and At2g46820 and (lcl_NC_035440.2_prot_XP_021978116.1_2858 or lcl_NC_035448.2_prot_XP_021997378.1_1497) and At4g28750 and At5g64040) or ((lcl_NC_035434.2_prot_XP_035835865.1_1347 or psaB_GeneID:4055591_photosystem_I_P700_chlorophyll_a_apoprotein_A2) and (lcl_NC_035434.2_prot_XP_035835864.1_1348 or lcl_NC_035434.2_prot_XP_035839728.1_765 or lcl_NC_035436.2_prot_XP_035844850.1_1901 or lcl_NC_035445.2_prot_XP_035838268.1_3247 or lcl_NC_035445.2_prot_XP_035838272.1_3253 or psaA_GeneID:4055592_photosystem_I_P700_chlorophyll_a_apoprotein_A1) and psaI_GeneID:4055658_photosystem_I_subunit_VIII and psaJ_GeneID:4055676_photosystem_I_subunit_IX and psaC_GeneID:4055626_photosystem_I_subunit_VII and At1g08380 and (lcl_NC_035436.2_prot_XP_022035069.1_3060 or lcl_NC_035447.2_prot_XP_022012130.1_2195) and At1g31330 and lcl_NC_035442.2_prot_XP_021986791.2_3732 and At1g55670 and At2g20260 and At2g46820 and (lcl_NC_035435.2_prot_XP_022029197.1_3928 or lcl_NC_035449.2_prot_XP_022020794.1_236) and (lcl_NC_035440.2_prot_XP_021978116.1_2858 or lcl_NC_035448.2_prot_XP_021997378.1_1497) and At5g64040) or ((lcl_NC_035434.2_prot_XP_035835865.1_1347 or psaB_GeneID:4055591_photosystem_I_P700_chlorophyll_a_apoprotein_A2) and (lcl_NC_035434.2_prot_XP_035835864.1_1348 or lcl_NC_035434.2_prot_XP_035839728.1_765 or lcl_NC_035436.2_prot_XP_035844850.1_1901 or lcl_NC_035445.2_prot_XP_035838268.1_3247 or lcl_NC_035445.2_prot_XP_035838272.1_3253 or psaA_GeneID:4055592_photosystem_I_P700_chlorophyll_a_apoprotein_A1) and psaI_GeneID:4055658_photosystem_I_subunit_VIII and psaJ_GeneID:4055676_photosystem_I_subunit_IX and psaC_GeneID:4055626_photosystem_I_subunit_VII and (lcl_NC_035435.2_prot_XP_022029197.1_3928 or lcl_NC_035449.2_prot_XP_022020794.1_236) and At1g08380 and (lcl_NC_035436.2_prot_XP_022035069.1_3060 or lcl_NC_035447.2_prot_XP_022012130.1_2195) and At1g31330 and At1g55670 and At2g46820 and At3g16140 and (lcl_NC_035440.2_prot_XP_021978116.1_2858 or lcl_NC_035448.2_prot_XP_021997378.1_1497) and At4g28750 and At5g64040) or ((lcl_NC_035434.2_prot_XP_035835865.1_1347 or psaB_GeneID:4055591_photosystem_I_P700_chlorophyll_a_apoprotein_A2) and (lcl_NC_035434.2_prot_XP_035835864.1_1348 or lcl_NC_035434.2_prot_XP_035839728.1_765 or lcl_NC_035436.2_prot_XP_035844850.1_1901 or lcl_NC_035445.2_prot_XP_035838268.1_3247 or lcl_NC_035445.2_prot_XP_035838272.1_3253 or psaA_GeneID:4055592_photosystem_I_P700_chlorophyll_a_apoprotein_A1) and psaI_GeneID:4055658_photosystem_I_subunit_VIII and psaJ_GeneID:4055676_photosystem_I_subunit_IX and psaC_GeneID:4055626_photosystem_I_subunit_VII and At1g08380 and (lcl_NC_035436.2_prot_XP_022035069.1_3060 or lcl_NC_035447.2_prot_XP_022012130.1_2195) and At1g31330 and At1g55670 and At2g20260 and At2g46820 and At3g16140 and (lcl_NC_035435.2_prot_XP_022029197.1_3928 or lcl_NC_035449.2_prot_XP_022020794.1_236) and (lcl_NC_035440.2_prot_XP_021978116.1_2858 or lcl_NC_035448.2_prot_XP_021997378.1_1497) and At5g64040) or ((lcl_NC_035434.2_prot_XP_035835865.1_1347 or psaB_GeneID:4055591_photosystem_I_P700_chlorophyll_a_apoprotein_A2) and (lcl_NC_035434.2_prot_XP_035835864.1_1348 or lcl_NC_035434.2_prot_XP_035839728.1_765 or lcl_NC_035436.2_prot_XP_035844850.1_1901 or lcl_NC_035445.2_prot_XP_035838268.1_3247 or lcl_NC_035445.2_prot_XP_035838272.1_3253 or psaA_GeneID:4055592_photosystem_I_P700_chlorophyll_a_apoprotein_A1) and psaI_GeneID:4055658_photosystem_I_subunit_VIII and psaJ_GeneID:4055676_photosystem_I_subunit_IX and psaC_GeneID:4055626_photosystem_I_subunit_VII and At1g08380 and (lcl_NC_035436.2_prot_XP_022035069.1_3060 or lcl_NC_035447.2_prot_XP_022012130.1_2195) and At1g31330 and lcl_NC_035442.2_prot_XP_021986791.2_3732 and At1g55670 and At2g46820 and (lcl_NC_035435.2_prot_XP_022029197.1_3928 or lcl_NC_035449.2_prot_XP_022020794.1_236) and (lcl_NC_035440.2_prot_XP_021978116.1_2858 or lcl_NC_035448.2_prot_XP_021997378.1_1497) and At4g28750 and At5g64040) or ((lcl_NC_035434.2_prot_XP_035835865.1_1347 or psaB_GeneID:4055591_photosystem_I_P700_chlorophyll_a_apoprotein_A2) and (lcl_NC_035434.2_prot_XP_035835864.1_1348 or lcl_NC_035434.2_prot_XP_035839728.1_765 or lcl_NC_035436.2_prot_XP_035844850.1_1901 or lcl_NC_035445.2_prot_XP_035838268.1_3247 or lcl_NC_035445.2_prot_XP_035838272.1_3253 or psaA_GeneID:4055592_photosystem_I_P700_chlorophyll_a_apoprotein_A1) and psaI_GeneID:4055658_photosystem_I_subunit_VIII and psaJ_GeneID:4055676_photosystem_I_subunit_IX and psaC_GeneID:4055626_photosystem_I_subunit_VII and At1g08380 and (lcl_NC_035436.2_prot_XP_022035069.1_3060 or lcl_NC_035447.2_prot_XP_022012130.1_2195) and At1g31330 and At1g55670 and At2g46820 and At3g16140 and (lcl_NC_035435.2_prot_XP_022029197.1_3928 or lcl_NC_035449.2_prot_XP_022020794.1_236) and (lcl_NC_035440.2_prot_XP_021978116.1_2858 or lcl_NC_035448.2_prot_XP_021997378.1_1497) and At4g28750 and At5g64040).
- 6 H+, proton [chloroplast] + 2 Reduced ferredoxin [chloroplast] + Plastoquinone-9 [chloroplast] → 2 Oxidized ferredoxin [chloroplast] + Plastoquinol-9 [chloroplast] + 4 H+, proton [thylakoidLumen]. ferredoxin---quinone oxidoreductase (H+-translocating); NDH-1L complex; 7.1.1.10 (EC 7.1.1.-), encoded by lcl_NC_035434.2_prot_XP_035835878.1_1341 or lcl_NC_035436.2_prot_XP_035844443.1_1193 or lcl_NC_035438.2_prot_XP_035830138.1_3334 or lcl_NC_035440.2_prot_XP_035831948.1_2488 or lcl_NC_035441.2_prot_XP_035832742.1_1594 or lcl_NC_035444.2_prot_XP_035837196.1_2615 or lcl_NC_035445.2_prot_XP_035838269.1_3248 or lcl_NC_035445.2_prot_XP_035838311.1_3863 or lcl_NC_035449.2_prot_XP_035842300.1_4384 or lcl_NC_035449.2_prot_XP_035842678.1_1220 or ndhA_GeneID:4055622_NADH_dehydrogenase_subunit_1 or ndhB_GeneID:4055600_NADH_dehydrogenase_subunit_2 or ndhB_GeneID:4055649_NADH_dehydrogenase_subunit_2 or ndhC_GeneID:4055703_NADH_dehydrogenase_subunit_3 or ndhD_GeneID:4055627_NADH_dehydrogenase_subunit_4 or ndhE_GeneID:4055625_NADH_dehydrogenase_subunit_4L or ndhG_GeneID:4055624_NADH_dehydrogenase_subunit_6 or ndhH_GeneID:4055621_NADH_dehydrogenase_subunit_7 or ndhI_GeneID:4055623_NADH_dehydrogenase_subunit_I or ndhJ_GeneID:4055701_NADH_dehydrogenase_subunit_J or ndhK_GeneID:4055702_NADH_dehydrogenase_subunit_K.
- Adenosine 5-diphosphate [chloroplast] + Orthophosphate [chloroplast] + 4 H+, proton [thylakoidLumen] ⇌ H2O, water [chloroplast] + Adenosine 5-triphosphate [chloroplast] + 3 H+, proton [chloroplast]. ATPase_h (EC 3.6.3.14), encoded by (atpA_GeneID:4055579_ATP_synthase_CF1_alpha_subunit or lcl_NC_035434.2_prot_XP_035843174.1_12 or lcl_NC_035436.2_prot_XP_035844593.1_3999) and atpF_GeneID:4055578_ATP_synthase_CF0_B_subunit and atpH_GeneID:4055577_ATP_synthase_CF0_C_subunit and (atpI_GeneID:4055576_ATP_synthase_CF0_A_subunit or lcl_NC_035445.2_prot_XP_035838358.1_4340 or lcl_NC_035445.2_prot_XP_035838359.1_4342) and (atpE_GeneID:4055707_ATP_synthase_CF1_epsilon_subunit or lcl_NC_035445.2_prot_XP_035838264.1_3241) and (atpB_GeneID:4055708_ATP_synthase_CF1_beta_subunit or lcl_NC_035433.2_prot_XP_035843446.1_1118 or lcl_NC_035434.2_prot_XP_035835881.1_1342 or lcl_NC_035437.2_prot_XP_035846646.1_2786).
- 2 H2O, water [chloroplast] + 4 H+, proton [chloroplast] + 4 Photon [chloroplast] + 2 Plastoquinone-9 [chloroplast] → O2, oxygen [chloroplast] + 2 Plastoquinol-9 [chloroplast] + 4 H+, proton [thylakoidLumen]. photosystem II (EC 1.10.3.9), encoded by ((lcl_NC_035440.2_prot_XP_035831938.1_2427 or lcl_NC_035441.2_prot_XP_021980140.2_2389 or psbA_GeneID:4055636_photosystem_II_protein_D1) and psbK_GeneID:4055642_photosystem_II_protein_K and psbI_GeneID:4055643_photosystem_II_protein_I and psbM_GeneID:4055647_photosystem_II_protein_M and (lcl_NC_035443.2_prot_XP_035835855.1_2873 or psbD_GeneID:4055584_photosystem_II_protein_D2) and (lcl_NC_035444.2_prot_XP_021999405.2_275 or psbC_GeneID:4055585_photosystem_II_44_kDa_protein) and psbZ_GeneID:4055587_photosystem_II_protein_Z and psbJ_GeneID:4055668_photosystem_II_protein_J and psbL_GeneID:4055669_photosystem_II_protein_L and psbF_GeneID:4055670_photosystem_II_protein_VI and psbE_GeneID:4055671_photosystem_II_protein_V and (lcl_NC_035433.2_prot_XP_035833199.1_1633 or lcl_NC_035436.2_prot_XP_035845546.1_39 or lcl_NC_035440.2_prot_XP_035831765.1_2739 or lcl_NC_035441.2_prot_XP_035832782.1_563 or lcl_NC_035442.2_prot_XP_021988857.1_2017 or psbB_GeneID:4055665_photosystem_II_47_kDa_protein) and psbT_GeneID:4055661_photosystem_II_protein_T and psbN_GeneID:4055687_photosystem_II_protein_N and (lcl_NC_035442.2_prot_XP_021985989.1_2018 or psbH_GeneID:4055688_photosystem_II_protein_H) and At1g06680 and At1g44575 and At1g67740 and At1g79040 and At2g06520 and At2g30570 and At3g21055 and At3g50820 and At4g05180) or ((lcl_NC_035440.2_prot_XP_035831938.1_2427 or lcl_NC_035441.2_prot_XP_021980140.2_2389 or psbA_GeneID:4055636_photosystem_II_protein_D1) and psbK_GeneID:4055642_photosystem_II_protein_K and psbI_GeneID:4055643_photosystem_II_protein_I and psbM_GeneID:4055647_photosystem_II_protein_M and (lcl_NC_035443.2_prot_XP_035835855.1_2873 or psbD_GeneID:4055584_photosystem_II_protein_D2) and (lcl_NC_035444.2_prot_XP_021999405.2_275 or psbC_GeneID:4055585_photosystem_II_44_kDa_protein) and psbZ_GeneID:4055587_photosystem_II_protein_Z and psbJ_GeneID:4055668_photosystem_II_protein_J and psbL_GeneID:4055669_photosystem_II_protein_L and psbF_GeneID:4055670_photosystem_II_protein_VI and psbE_GeneID:4055671_photosystem_II_protein_V and (lcl_NC_035433.2_prot_XP_035833199.1_1633 or lcl_NC_035436.2_prot_XP_035845546.1_39 or lcl_NC_035440.2_prot_XP_035831765.1_2739 or lcl_NC_035441.2_prot_XP_035832782.1_563 or lcl_NC_035442.2_prot_XP_021988857.1_2017 or psbB_GeneID:4055665_photosystem_II_47_kDa_protein) and psbT_GeneID:4055661_photosystem_II_protein_T and psbN_GeneID:4055687_photosystem_II_protein_N and (lcl_NC_035442.2_prot_XP_021985989.1_2018 or psbH_GeneID:4055688_photosystem_II_protein_H) and At1g06680 and At1g44575 and At1g67740 and At1g79040 and At2g06520 and At2g30570 and At3g21055 and At3g50820 and At4g21280) or ((lcl_NC_035440.2_prot_XP_035831938.1_2427 or lcl_NC_035441.2_prot_XP_021980140.2_2389 or psbA_GeneID:4055636_photosystem_II_protein_D1) and psbK_GeneID:4055642_photosystem_II_protein_K and psbI_GeneID:4055643_photosystem_II_protein_I and psbM_GeneID:4055647_photosystem_II_protein_M and (lcl_NC_035443.2_prot_XP_035835855.1_2873 or psbD_GeneID:4055584_photosystem_II_protein_D2) and (lcl_NC_035444.2_prot_XP_021999405.2_275 or psbC_GeneID:4055585_photosystem_II_44_kDa_protein) and psbZ_GeneID:4055587_photosystem_II_protein_Z and psbJ_GeneID:4055668_photosystem_II_protein_J and psbL_GeneID:4055669_photosystem_II_protein_L and psbF_GeneID:4055670_photosystem_II_protein_VI and psbE_GeneID:4055671_photosystem_II_protein_V and (lcl_NC_035433.2_prot_XP_035833199.1_1633 or lcl_NC_035436.2_prot_XP_035845546.1_39 or lcl_NC_035440.2_prot_XP_035831765.1_2739 or lcl_NC_035441.2_prot_XP_035832782.1_563 or lcl_NC_035442.2_prot_XP_021988857.1_2017 or psbB_GeneID:4055665_photosystem_II_47_kDa_protein) and psbT_GeneID:4055661_photosystem_II_protein_T and psbN_GeneID:4055687_photosystem_II_protein_N and (lcl_NC_035442.2_prot_XP_021985989.1_2018 or psbH_GeneID:4055688_photosystem_II_protein_H) and At1g06680 and At1g44575 and At1g67740 and At1g79040 and At2g06520 and At2g30570 and At3g21055 and At4g05180 and At5g66570) or ((lcl_NC_035440.2_prot_XP_035831938.1_2427 or lcl_NC_035441.2_prot_XP_021980140.2_2389 or psbA_GeneID:4055636_photosystem_II_protein_D1) and psbK_GeneID:4055642_photosystem_II_protein_K and psbI_GeneID:4055643_photosystem_II_protein_I and psbM_GeneID:4055647_photosystem_II_protein_M and (lcl_NC_035443.2_prot_XP_035835855.1_2873 or psbD_GeneID:4055584_photosystem_II_protein_D2) and (lcl_NC_035444.2_prot_XP_021999405.2_275 or psbC_GeneID:4055585_photosystem_II_44_kDa_protein) and psbZ_GeneID:4055587_photosystem_II_protein_Z and psbJ_GeneID:4055668_photosystem_II_protein_J and psbL_GeneID:4055669_photosystem_II_protein_L and psbF_GeneID:4055670_photosystem_II_protein_VI and psbE_GeneID:4055671_photosystem_II_protein_V and (lcl_NC_035433.2_prot_XP_035833199.1_1633 or lcl_NC_035436.2_prot_XP_035845546.1_39 or lcl_NC_035440.2_prot_XP_035831765.1_2739 or lcl_NC_035441.2_prot_XP_035832782.1_563 or lcl_NC_035442.2_prot_XP_021988857.1_2017 or psbB_GeneID:4055665_photosystem_II_47_kDa_protein) and psbT_GeneID:4055661_photosystem_II_protein_T and psbN_GeneID:4055687_photosystem_II_protein_N and (lcl_NC_035442.2_prot_XP_021985989.1_2018 or psbH_GeneID:4055688_photosystem_II_protein_H) and At1g06680 and At1g44575 and At1g67740 and At1g79040 and At2g06520 and At2g30570 and At3g21055 and At4g21280 and At5g66570).
- 2 H+, proton [chloroplast] + 2 Oxidized plastocyanin [chloroplast] + Plastoquinol-9 [chloroplast] → 2 Reduced plastocyanin [chloroplast] + Plastoquinone-9 [chloroplast] + 4 H+, proton [thylakoidLumen]. Plastoquinol:oxidized-plastocyanin oxidoreductase (EC 7.1.1.6), no gene assigned.

Subsystem: Lightreactions